Pathway: Novobiocin biosynthesis - Corynebacterium diphtheriae 241
KEGG pathway cdp00401
Organism: Corynebacterium diphtheriae 241 (Prokaryotes > Bacteria > Actinomycetota > Corynebacterium)
The steps and any description are KEGG's general ones. This genome's genes are matched to them by orthology.
Class: Metabolism > Biosynthesis of other secondary metabolites

Reactions
L-Tyrosine <=> 3-(4-Hydroxyphenyl)pyruvate. L-Tyrosine + 2-Oxoglutarate <=> 3-(4-Hydroxyphenyl)pyruvate + L-Glutamate (R00734, EC 2.6.1.1, 2.6.1.9). Catalysed by aspartate aminotransferase: CD241_0696; histidinol-phosphate aminotransferase: CD241_0176, hisC (CD241_1503), CD241_1614.
Prephenate => 3-(4-Hydroxyphenyl)pyruvate. Prephenate + NAD+ <=> 3-(4-Hydroxyphenyl)pyruvate + CO2 + NADH + H+ (R01728, EC 1.3.1.12). Catalysed by prephenate dehydrogenase: CD241_0198.
